De Novo Triacylglycerol Biosynthesis TG(22:0/i-24:0/i-19:0) (PW144204)

Organism: Mus musculus
Category: Metabolic
Propagated by homology from PW037724

Description
A triglyceride (TG, triacylglycerol, TAG, or triacylglyceride) is an ester derived from glycerol and three fatty acids. Triglycerides are the main constituents of body fat in humans and other animals, as well as vegetable fat. They are also present in the blood to enable the bidirectional transference of adipose fat and blood glucose from the liver, and are a major component of human skin oils. (Wikipedia) De novo biosynthesis of triglycerides is also known as the phosphatidic acid pathway, and it is mainly associated with the liver and adipose tissue. All membrane-localized enzymes are coloured dark green in the image. First, dihydroxyacetone phosphate (or glycerone phosphate) from glycolysis is used by the cytosolic enzyme glycerol-3-phosphate dehydrogenase [NAD(+)] to synthesize sn-glycerol 3-phosphate. Second, the mitochondrial outer membrane enzyme glycerol-3-phosphate acyltransferase esterifies an acyl-group to the sn-1 position of sn-glycerol 3-phosphate to form 1-acyl-sn-glycerol 3-phosphate (lysophosphatidic acid or LPA). The next three steps are localized to the endoplasmic reticulum membrane. The enzyme 1-acyl-sn-glycerol-3-phosphate acyltransferase converts LPA into phosphatidic acid (1,2-diacyl-sn-glycerol 3-phosphate) by esterifying an acyl-group to the sn-2 position of the glycerol backbone. Next, magnesium-dependent phosphatidate phosphatase catalyzes the conversion of phosphatidic acid into diacylglycerol. Last, the enzyme diacylglycerol O-acyltransferase synthesizes triacylglycerol from diacylglycerol and a fatty acyl-CoA.

Reactions among these elements
1. Dihydroxyacetone phosphate + NADH => Glycerol 3-phosphate + NAD; catalysed by Glycerol-3-phosphate dehydrogenase [NAD(+)], cytoplasmic (Gpd1)
2. Docosanoyl-CoA + Glycerol 3-phosphate => Coenzyme A + LysoPA(22:0/0:0); catalysed by Glycerol-3-phosphate acyltransferase (Gpam)
3. LysoPA(22:0/0:0) + Isotetracosanoyl-CoA => Coenzyme A + PA(22:0/i-24:0); catalysed by 1-Acyl-sn-glycerol-3-phosphate acyltransferase (Agpat2)
4. PA(22:0/i-24:0) + Water => DG(22:0/i-24:0/0:0) + Phosphate; catalysed by Phosphatidate phosphatase (Lpin1)
5. DG(22:0/i-24:0/0:0) + Isononadecanoyl-CoA => TG(22:0/i-24:0/i-19:0) + Coenzyme A; catalysed by Diacylglycerol O-acyltransferase

Proteins
Glycerol-3-phosphate dehydrogenase [NAD(+)], cytoplasmic (Gpd1, P13707); Glycerol-3-phosphate dehydrogenase [NAD(+)], cytoplasmic (Gpd1, Q5DTS5); Glycerol-3-phosphate acyltransferase; 1-acyl-sn-glycerol-3-phosphate acyltransferase

Genes in the diagram
Gpam, Agpat1, Lpin1, Dgat1

Metabolites
Coenzyme A; DG(22:0/i-24:0/0:0); Dihydroxyacetone phosphate; Docosanoyl-CoA; Glycerol 3-phosphate; Hydrogen Ion; Isononadecanoyl-CoA; Isotetracosanoyl-CoA; LysoPA(22:0/0:0); NAD; NADH; PA(22:0/i-24:0); Phosphate; TG(22:0/i-24:0/i-19:0); Water